1156433.12 (emmamglass/ProbioticsAndWomensHealth): Purine metabolism
Organism: Streptococcus ilei
72 reactions and 67 genes.
The model file names no subsystems; reactions are grouped by the subsystem or pathway that their identifiers have in BiGG, VMH, KEGG or MetaCyc, so a group may be only a fragment of its pathway.
Identifiers like ski:D7D50_06130 are KEGG genes, often of other species, which seem to stand in for this genome's matching genes.

reaction | equation | compartment | EC | gene rule | PMID
rxn19339_c: 2',3'-Cyclic GMP 3'-nucleotidohydrolase | 2',3'-Cyclic GMP + H2O ⇌ Gp + H+ | cytosol | 3.1.4.16 | ski:D7D50_06130 or sip:N597_00530 | -
rxn17765_c: 3'-nucleotidase (GMP) | H2O + Gp → Guanosine + Phosphate | cytosol | 3.1.3.6 | ski:D7D50_06130 or sip:N597_00530 | -
rxn30908_c: 5'-AMP nucleotidase | GMP + H2O ⇌ Phosphate + Guanosine | cytosol | 3.1.3.5 | ski:D7D50_06130 or bana:BARAN1_0251 or scf:Spaf_1712 | -
rxn19338_c: 2',3'-Cyclic AMP 3'-nucleotidohydrolase | 2',3'-Cyclic AMP + H2O ⇌ 3'-AMP + H+ | cytosol | 3.1.4.16 | ski:D7D50_06130 or sip:N597_00530 | -
rxn17763_c: 3'-Adenosine monophosphate phosphohydrolase | H2O + 3'-AMP → Phosphate + Adenosine | cytosol | 3.1.3.6 | ski:D7D50_06130 or sip:N597_00530 | -
rxn31942_c: Adenosine Deaminase | H2O + H+ + Adenosine ⇌ NH3 + Inosine | cytosol | 3.5.4.4 | sip:N597_03415 | -
rxn30907_c: 5'-AMP nucleotidase | IMP + H2O ⇌ Inosine + Phosphate | cytosol | 3.1.3.5, 3.1.3.99 | ski:D7D50_06130 or bana:BARAN1_0251 or scf:Spaf_1712 | -
rxn30188_c: Purine Nucleoside Phosphorylase | Phosphate + Adenosine ⇌ Adenine + Ribose 1-phosphate | cytosol | 2.4.2.1 | sip:N597_03715 or sip:N597_03725 | -
rxn38024_c: ADENPRIBOSYLTRAN-RXN | PRPP + Adenine → PPi + AMP + H+ | cytosol | 2.4.2.7, 2.4.2.8 | syf:Synpcc7942_2454 or sip:N597_09200 or sig:N596_01700 | -
rxn01859_c: Deoxyadenosine:orthophosphate ribosyltransferase | Adenine + deoxyribose-1-phosphate → Phosphate + Deoxyadenosine | cytosol | 2.4.2.1 | sip:N597_03715 or sip:N597_03725 | -
rxn32204_c: Deoxyadenosine Aminohydrolase | H2O + H+ + Deoxyadenosine ⇌ Deoxyinosine + NH3 | cytosol | 3.5.4.4 | sip:N597_03415 | -
rxn01508_c: ATP:deoxyadenosine 5'-phosphotransferase | ATP + Deoxyadenosine ⇌ ADP + H+ + dAMP | cytosol | 2.7.1.76 | - | -
rxn33474_c: 2'-Deoxyadenosine 5'-monophosphate phosphohydrolase | dAMP + H2O → Deoxyadenosine + Phosphate | cytosol | 3.1.3.5 | ski:D7D50_06130 or bana:BARAN1_0251 or scf:Spaf_1712 | -
rxn32473_c: Atp:Damp Phosphotransferase | ATP + H+ + dAMP ⇌ ADP + dADP | cytosol | 2.7.4.11, 2.7.4.3 | stra:ATM98_07670 | -
rxn30428_c: 2'-Deoxyadenosine 5'-diphosphate:oxidized-thioredoxin | ADP + trdrd ⇌ dADP + H2O + trdox | cytosol | 1.17.4.1 | stra:ATM98_01090 or sig:N596_01025 or abi:Aboo_1160 or beba:BWI17_10980 or jpo:G7058_09485 | -
rxn35439_c: dATP:pyruvate 2-O-phosphotransferase | Phosphoenolpyruvate + H+ + dADP ⇌ dATP + Pyruvate | cytosol | 2.7.1.40 | sig:N596_01315 | -
rxn35442_c: GTP:pyruvate 2-O-phosphotransferase | GDP + Phosphoenolpyruvate + H+ ⇌ Pyruvate + GTP | cytosol | 2.7.1.40 | sig:N596_01315 | -
rxn35430_c: dATP:pyruvate O2-phosphotransferase | Phosphoenolpyruvate + H+ + dGDP ⇌ dGTP + Pyruvate | cytosol | 2.7.1.40 | sig:N596_01315 | -
rxn32974_c: 2'-Deoxyguanosine 5'-triphosphate diphosphohydrolase | H2O + dGTP → PPi + 2 H+ + dGMP | cytosol | 3.6.1.-, 3.6.1.19 | ntr:B0W44_04475 or sig:N596_04985 | -
rxn32378_c: 2'-Deoxyguanosine 5'-monophosphate phosphohydrolase | dGMP + H2O → Deoxyguanosine + Phosphate | cytosol | 3.1.3.5 | ski:D7D50_06130 or bana:BARAN1_0251 or scf:Spaf_1712 | -
rxn32939_c: Dgmp Phosphotransferase | ATP + H+ + dGMP ⇌ ADP + dGDP | cytosol | 2.7.4.12, 2.7.4.8 | sig:N596_09640 | -
rxn30429_c: 2'-Deoxyguanosine 5'-diphosphate:oxidized-thioredoxin | GDP + trdrd ⇌ dGDP + H2O + trdox | cytosol | 1.17.4.1 | stra:ATM98_01090 or sig:N596_01025 or abi:Aboo_1160 or beba:BWI17_10980 or jpo:G7058_09485 | -
rxn01358_c: Inosine:Phosphate Alpha-D-Ribosyltransferase | HYXN + Ribose 1-phosphate → Phosphate + Inosine | cytosol | 2.4.2.1, 2.4.2.15 | sip:N597_03715 or sip:N597_03725 | -
rxn33382_c: Xanthosine:Orthophosphate Ribosyltransferase | XAN + Ribose 1-phosphate → Phosphate + Xanthosine | cytosol | 2.4.2.-, 2.4.2.1 | sip:N597_03715 or sip:N597_03725 | -
rxn30189_c: Purine Nucleoside Phosphorylase | Guanine + Ribose 1-phosphate → Phosphate + Guanosine | cytosol | 2.4.2.1, 2.4.2.15 | sip:N597_03715 or sip:N597_03725 | -
rxn31973_c: 5'-Nucleotidase | AMP + H2O → Adenosine + Phosphate | cytosol | 3.1.3.5 | ski:D7D50_06130 or bana:BARAN1_0251 or scf:Spaf_1712 | -
rxn28560_c: Adp-Ribose Pyrophosphatase | ADPribose + H2O → AMP + 2 H+ + ribose-5-phosphate | cytosol | 3.6.1.-, 3.6.1.13, 3.6.1.21 | sip:N597_02380 or fpn:ABE65_013495 or pvo:PVOR_12075 | -
rxn37546_c: Phosphoribosylaminoimidazole-Succinocarboxamide Synthetase | L-Aspartate + 5'-Phosphoribosyl-4-carboxy-5-aminoimidazole + ATP → SAICAR + ADP + Phosphate + 2 H+ | cytosol | 6.3.2.6 | ski:D7D50_02885 | -
rxn35698_c: 6-N-(1,2-Dicarboxyethyl)Amp Amp-Lyase | SAICAR ⇌ Fumarate + AICAR | cytosol | 4.3.2.2 | ski:D7D50_02830 | -
rxn27708_c: 6-N-(1,2-dicarboxyethyl)AMP AMP-lyase | Adenylosuccinate ⇌ AMP + Fumarate | cytosol | 4.3.2.2 | ski:D7D50_02830 | -
rxn27692_c: 10-Formyltetrahydrofolate:5'-phosphoribosyl-5-amino-4- | 10-Formyltetrahydrofolate + AICAR ⇌ FAICAR + Tetrahydrofolate | cytosol | 2.1.2.3 | ski:D7D50_02860 | -
rxn32750_c: Phosphoribosylglycinamide Formyltransferase | 10-Formyltetrahydrofolate + GAR ⇌ H+ + Tetrahydrofolate + N-Formyl-GAR | cytosol | 2.1.2.2 | stra:ATM98_07180 | -
rxn32174_c: Phosphoribosylformylglycinamidine Synthase | H2O + ATP + L-Glutamine + N-Formyl-GAR → ADP + Phosphate + L-Glutamate + H+ + 5'-Phosphoribosylformylglycinamidine | cytosol | 6.3.5.3 | sig:N596_07475 | -
rxn32851_c: Phosphoribosylformylglycinamidine Cyclo-Ligase | 5'-Phosphoribosylformylglycinamidine + ATP ⇌ AIR + ADP + Phosphate + H+ | cytosol | 6.3.3.1 | ski:D7D50_02870 or bpro:PMF13cell1_05378 or clt:CM240_2724 | -
rxn05114_c: 5-Amino-1-(5-Phospho-D-Ribosyl)Imidazole:Carbon-Dioxide Ligase (Adp-Forming) | ATP + H2CO3 + AIR → 5-phosphoribosyl-5-carboxyaminoimidazole + ADP + Phosphate + 2 H+ | cytosol | 6.3.4.18 | scp:HMPREF0833_11512 | -
rxn30710_c: IMP 1,2-hydrolase (decyclizing) | FAICAR → H2O + IMP | cytosol | 2.1.2.3, 3.5.4.10 | ski:D7D50_02860 | -
rxn27686_c: ADENYLOSUCCINATE-SYNTHASE-RXN | GTP + L-Aspartate + IMP → Adenylosuccinate + Phosphate + GDP + 2 H+ | cytosol | 6.3.4.4 | scp:HMPREF0833_11346 | -
rxn27944_c: IMP dehydrogenase | H2O + NAD + IMP ⇌ NADH + H+ + XMP | cytosol | 1.1.1.205 | sig:N596_07160 | -
rxn33762_c: Xanthosine 5'-Phosphate Phosphohydrolase | XMP + H2O → Xanthosine + Phosphate | cytosol | 3.1.3.5 | ski:D7D50_06130 or bana:BARAN1_0251 or scf:Spaf_1712 | -
rxn27919_c: Gmp Synthetase | ATP + NH3 + XMP → PPi + AMP + 3 H+ + GMP | cytosol | 6.3.4.1, 6.3.5.2 | ski:D7D50_07920 | -
rxn00837_c: Inosine-5'-Phosphate:Nadp+ Oxidoreductase (Aminating) | NADPH + 2 H+ + GMP → NADP + NH3 + IMP | cytosol | 1.6.6.8, 1.7.1.7 | sig:N596_02565 | -
rxn32176_c: Guanylate Kinase | ATP + H+ + GMP ⇌ ADP + GDP | cytosol | 2.7.4.8 | sig:N596_09640 | -
rxn38134_c: GMP synthase | H2O + ATP + L-Glutamine + XMP → PPi + AMP + L-Glutamate + 3 H+ + GMP | cytosol | 6.3.5.2 | ski:D7D50_07920 | -
rxn33490_c: Sulfate Adenylyltransferase | APS + PPi → Sulfate + ATP | cytosol | 2.7.7.4 | rpe:RPE_1761 or bob:GN304_01215 or cfm:BJL90_12025 or gur:Gura_3828 or bvl:BF3285c1_0489 or fer:FNB15_04195 | -
rxn27688_c: Adenylylsulfate Kinase | ATP + APS ⇌ 3-phosphoadenylylsulfate + ADP + H+ | cytosol | 2.7.1.25 | rpe:RPE_1761 or bob:GN304_01215 or cfm:BJL90_12025 or gur:Gura_3828 or bvl:BF3285c1_0489 or fer:FNB15_04195 | -
rxn35429_c: Adenylate Cyclase, Nucleus | ATP → cAMP + PPi + H+ | cytosol | 4.6.1.1 | dfl:DFE_0830 or arp:NIES39_E02730 or aba:Acid345_2395 or ter:Tery_3412 or lbo:LBWT_16550 or ccx:COCOR_04748 or bof:FQV39_14950 | -
rxn35443_c: Guanylate Cyclase, Nucleus | GTP → cGMP + PPi + H+ | cytosol | 4.6.1.1, 4.6.1.2 | dfl:DFE_0830 or arp:NIES39_E02730 or aba:Acid345_2395 or ter:Tery_3412 or lbo:LBWT_16550 or ccx:COCOR_04748 or bof:FQV39_14950 | -
rxn33193_c: Gtp Diphosphokinase | ATP + GTP ⇌ AMP + 2 H+ + Guanosine 5'-triphosphate,3'-diphosphate | cytosol | 2.7.6.5 | sig:N596_02270 or sig:N596_08640 | -
rxn33412_c: Guanosine-5'-Triphosphate,3'-Diphosphate Pyrophosphatase | Guanosine 5'-triphosphate,3'-diphosphate + H2O → Guanosine 3',5'-bis(diphosphate) + Phosphate + H+ | cytosol | 3.6.1.11, 3.6.1.40 | tav:G4V39_10830 | -
rxn33062_c: Guanosine-3',5'-bis(diphosphate) 3'-pyrophosphohydrolase | H2O + Guanosine 3',5'-bis(diphosphate) → PPi + GDP | cytosol | 3.1.7.2 | sig:N596_08640 | -
rxn38233_c: 3.6.4.9-RXN | H2O + ATP → ADP + Phosphate + H+ | cytosol | 3.6.1.15, 3.6.1.3, 3.6.1.5 | psn:Pedsa_0035 or ski:D7D50_07035 or saf:SULAZ_1426 or fpei:C4N17_04665 or mmaa:FR932_17670 or rhh:E0Z06_09025 | -
rxn27685_c: Adenylokinase | ATP + AMP + H+ ⇌ 2 ADP | cytosol | 2.7.4.3 | stra:ATM98_07670 | -
rxn32386_c: Diphosphate 5-Phospho-Alpha-D-Ribosyltransferase | Guanine + PRPP → PPi + H+ + GMP | cytosol | 2.4.2.22, 2.4.2.7, 2.4.2.8 | syf:Synpcc7942_2454 or sip:N597_09200 or sig:N596_02560 or lgs:LEGAS_1902 or sig:N596_01700 | -
rxn03039_c: 1-(5'-Phosphoribosyl)-5-Amino-4-Imidazolecarboxamide:Pyrophosphate Phosphoribosyltransferase | 5-Amino-4-imidazolecarboxyamide + PRPP → AICAR + PPi + H+ | cytosol | 2.4.2.7 | syf:Synpcc7942_2454 or sig:N596_01700 | -
rxn32969_c: Hypoxanthine Phosphoribosyltransferase | HYXN + PRPP → PPi + H+ + IMP | cytosol | 2.4.2.8 | sip:N597_09200 | -
rxn33365_c: Xmp:Pyrophosphate Phosphoribosyltransferase | XAN + PRPP → PPi + H+ + XMP | cytosol | 2.4.2.22, 2.4.2.8 | sip:N597_09200 or sig:N596_02560 or lgs:LEGAS_1902 | -
rxn28100_c: Glutamine Ribosylpyrophosphate 5-Phosphate Amidotransferase | H2O + L-Glutamine + PRPP → PPi + L-Glutamate + H+ + 5-Phosphoribosylamine | cytosol | 2.4.2.14 | ski:D7D50_02875 | -
rxn27916_c: Phosphoribosylglycinamide Synthetase | 5-Phosphoribosylamine + ATP + Glycine → ADP + Phosphate + H+ + GAR | cytosol | 6.3.4.13 | sig:N596_07530 | -
rxn02518_c: 2'-Deoxyinosine-5'-triphosphate pyrophosphohydrolase | dITP + H2O → dIMP + PPi + 2 H+ | cytosol | 3.6.1.-, 3.6.1.19 | ntr:B0W44_04475 or sig:N596_04985 | -
rxn33568_c: GTP diphosphohydrolase (diphosphate-forming) | H2O + GTP → PPi + 2 H+ + GMP | cytosol | 3.6.1.19, 3.6.1.8 | ntr:B0W44_04475 or sig:N596_04985 | -
rxn32148_c: Inosine 5'-triphosphate pyrophosphohydrolase | H2O + ITP → PPi + 2 H+ + IMP | cytosol | 3.6.1.-, 3.6.1.19, 3.6.1.8 | ntr:B0W44_04475 or sig:N596_04985 | -
rxn02020_c: P1,P4-Bis(5'-nucleosyl)-tetraphosphate nucleotidohydrolase | XppppX + H2O → H+ + XMP + XTP | cytosol | 3.6.1.17 | pog:Pogu_2686 | -
rxn01962_c: XTP pyrophosphohydrolase | XTP + H2O → PPi + 2 H+ + XMP | cytosol | 3.6.1.-, 3.6.1.19, 3.6.1.66 | ntr:B0W44_04475 or sig:N596_04985 | -
rxn32324_c: Bis(5'-Nucleosyl)-Tetraphosphatase (Asymmetrical) | GppppG + H2O → GTP + H+ + GMP | cytosol | 3.6.1.17 | pog:Pogu_2686 | -
rxn01446_c: Deoxyguanosine:orthophosphate ribosyltransferase | Guanine + deoxyribose-1-phosphate → Phosphate + Deoxyguanosine | cytosol | 2.4.2.1, 2.4.2.4 | sip:N597_03715 or sip:N597_03725 | -
rxn01985_c: Deoxyinosine:orthophosphate ribosyltransferase | HYXN + deoxyribose-1-phosphate → Phosphate + Deoxyinosine | cytosol | 2.4.2.1, 2.4.2.4 | sip:N597_03715 or sip:N597_03725 | -
rxn05115_c: 5-carboxyamino-1-(5-phospho-D-ribosyl)imidazole carboxymutase | 5'-Phosphoribosyl-4-carboxy-5-aminoimidazole → 5-phosphoribosyl-5-carboxyaminoimidazole + H+ | cytosol | 5.4.99.18 | ski:D7D50_02845 | -
rxn37674_c: ATP:carbamate phosphotransferase | ADP + 2 H+ + Carbamoylphosphate → ATP + CO2 + NH3 | cytosol | 2.7.2.2 | stra:ATM98_00995 | -
rxn35431_c: APS:ATP adenylyltransferase | ATP + APS → Sulfate + H+ + AppppA | cytosol | 2.7.7.53 | cef:CE0265 | -
rxn00133_c: P1,P4-Bis(5'-Adenosyl)-Tetraphosphate Adenylohydrolase | AppppA + H2O ⇌ ATP + AMP + H+ | cytosol | 3.6.1.17, 3.6.1.61 | pog:Pogu_2686 | -
rxn35438_c: Bis(5'-Nucleosyl)-Tetraphosphatase (Symmetrical) | H2O + AppppA ⇌ 2 ADP | cytosol | 3.6.1.41 | bbag:E1O_21970 | -
rxn35428_c: ADP:ATP adenylyltransferase | ATP + ADP → Phosphate + H+ + AppppA | cytosol | 2.7.7.53 | cef:CE0265 | -